Path2Models BMID000000141347: genome-scale metabolic model of Idiomarina loihiensis (strain ATCC BAA-735 / DSM 15497 / L2-TR)
Generated automatically from KEGG and MetaCyc with the SuBliMinaL Toolbox for the Path2Models project (PMID 24180668). The file also holds 1710 placeholder transport steps without genes, one for each metabolite, which are not listed.

The model has 1731 reactions, 3356 metabolites and 1158 genes. Metabolites by compartment: intracellular 1662, extracellular 1661, biomass 33.
The model assigns no subsystems; reactions are grouped by the KEGG pathway of their KEGG reaction, so a group may be only a fragment of its pathway. Arrows are two-way because the pipeline did not curate directions.

Subsystems (reactions, genes):
- Reactions with no subsystem: 675, 397
- Purine metabolism: 90, 106
- Pyrimidine metabolism: 76, 69
- Arginine and proline metabolism: 50, 65
- Pyruvate metabolism: 37, 56
- Glycolysis / Gluconeogenesis: 34, 48
- Fatty acid degradation: 34, 22
- Valine, leucine and isoleucine degradation: 31, 29
- Fatty acid biosynthesis: 30, 19
- Alanine, aspartate and glutamate metabolism: 30, 55
- Phenylalanine, tyrosine and tryptophan biosynthesis: 30, 34
- Cysteine and methionine metabolism: 29, 31
- Carbon fixation pathways in prokaryotes: 28, 52
- Glycerophospholipid metabolism: 28, 34
- Glycine, serine and threonine metabolism: 27, 39
- Amino sugar and nucleotide sugar metabolism: 27, 31
- Butanoate metabolism: 27, 28
- Citrate cycle (TCA cycle): 26, 38
- Methane metabolism: 25, 39
- Glyoxylate and dicarboxylate metabolism: 25, 33
- Fatty acid elongation: 25, 13
- One carbon pool by folate: 25, 16
- Nicotinate and nicotinamide metabolism: 25, 24
- Ubiquinone and other terpenoid-quinone biosynthesis: 24, 15
- Aminoacyl-tRNA biosynthesis: 24, 48
- Folate biosynthesis: 21, 27
- Carbon fixation in photosynthetic organisms: 20, 32
- Pantothenate and CoA biosynthesis: 20, 21
- Phenylalanine metabolism: 20, 18
- Pentose phosphate pathway: 19, 24
- Histidine metabolism: 19, 25
- Propanoate metabolism: 18, 22
- Tryptophan metabolism: 18, 17
- Terpenoid backbone biosynthesis: 18, 20
- Nitrogen metabolism: 17, 22
- Lysine biosynthesis: 17, 23
- Benzoate degradation: 16, 12
- Biotin metabolism: 16, 16
- Porphyrin and chlorophyll metabolism: 16, 25
- Vitamin B6 metabolism: 15, 12
- Lysine degradation: 14, 13
- Tyrosine metabolism: 14, 19
- Peptidoglycan biosynthesis: 14, 20
- Riboflavin metabolism: 13, 16
- Biosynthesis of unsaturated fatty acids: 12, 14
- Valine, leucine and isoleucine biosynthesis: 12, 7
- Glutathione metabolism: 12, 18
- Lipopolysaccharide biosynthesis: 12, 19
- alpha-Linolenic acid metabolism: 12, 12
- Thiamine metabolism: 12, 11
- Fructose and mannose metabolism: 10, 9
- Inositol phosphate metabolism: 10, 10
- Sulfur metabolism: 10, 8
- Galactose metabolism: 8, 8
- Selenocompound metabolism: 8, 6
- Taurine and hypotaurine metabolism: 7, 10
- D-Glutamine and D-glutamate metabolism: 7, 22
- beta-Alanine metabolism: 7, 8
- Phenylpropanoid biosynthesis: 7, 2
- Starch and sucrose metabolism: 6, 10
- Geraniol degradation: 6, 9
- Styrene degradation: 6, 6
- Ether lipid metabolism: 6, 2
- Chloroalkane and chloroalkene degradation: 6, 4
- Lipoic acid metabolism: 6, 4
- Steroid degradation: 6, 0
- Aminobenzoate degradation: 5, 8
- Cyanoamino acid metabolism: 5, 12
- Streptomycin biosynthesis: 5, 7
- Glycerolipid metabolism: 5, 16
- Xylene degradation: 5, 1
- Pentose and glucuronate interconversions: 4, 7
- Dioxin degradation: 4, 1
- Ascorbate and aldarate metabolism: 3, 3
- Glucosinolate biosynthesis: 3, 3
- Limonene and pinene degradation: 3, 3
- Retinol metabolism: 3, 2
- Toluene degradation: 3, 4
- Synthesis and degradation of ketone bodies: 2, 3
- C5-Branched dibasic acid metabolism: 2, 4
- Novobiocin biosynthesis: 2, 4
- Isoquinoline alkaloid biosynthesis: 2, 2
- Tropane, piperidine and pyridine alkaloid biosynthesis: 2, 3
- Phosphonate and phosphinate metabolism: 2, 2
- D-Alanine metabolism: 2, 4
- Polyketide sugar unit biosynthesis: 2, 4
- Arachidonic acid metabolism: 2, 2
- Naphthalene degradation: 2, 2
- Butirosin and neomycin biosynthesis: 2, 4
- Caprolactam degradation: 2, 4
- Linoleic acid metabolism: 2, 2
- Benzoxazinoid biosynthesis: 1, 3
- Biosynthesis of vancomycin group antibiotics: 1, 2
- Tetracycline biosynthesis: 1, 4
- Aflatoxin biosynthesis: 1, 4
- Chlorocyclohexane and chlorobenzene degradation: 1, 1
- Biosynthesis of type II polyketide products: 1, 3
- Zeatin biosynthesis: 1, 1
- Penicillin and cephalosporin biosynthesis: 1, 1
- Biosynthesis of ansamycins: 1, 1
- Ethylbenzene degradation: 1, 2
- Polycyclic aromatic hydrocarbon degradation: 1, 0
- Sesquiterpenoid and triterpenoid biosynthesis: 1, 0
- Insect hormone biosynthesis: 1, 0
- Atrazine degradation: 1, 2

Biomass reaction BIOMASS_REACTION: glycine + L-tyrosine zwitterion + L-aspartate(1-) + L-lysinium(1+) + L-threonine zwitterion + L-isoleucine zwitterion + L-leucine zwitterion + L-valine zwitterion + L-argininium(1+) + L-asparagine zwitterion + glutamate(1-) + L-glutamine zwitterion + L-proline + L-histidine zwitterion + L-alanine zwitterion + L-serine + L-cysteine zwitterion + L-methionine zwitterion + L-phenylalanine + L-tryptophan zwitterion + AMP + GMP(3-) + CMP + UMP(2-) + dAMP + dGMP(2-) + dCMP(2-) + dTMP + glycogen + ATP => ADP + phosphate + biomass